One subsystem of KBase model GCF_000006945.2, a genome-scale metabolic model of Salmonella enterica subsp. enterica serovar Typhimurium str. LT2: 14 reactions and 28 genes.
The model file names no subsystems; reactions are grouped by the subsystem or pathway that their identifiers have in BiGG, VMH, KEGG or MetaCyc, so a group may be only a fragment of its pathway.

- Phosphate + Oxaloacetate + H+ <-> H2O + CO2 + Phosphoenolpyruvate in the cytosol. phosphate:oxaloacetate carboxy-lyase (adding phosphate;phosphoenolpyruvate-forming) (EC 4.1.1.31), encoded by ppc [STM4119].
- Oxaloacetate + H+ -> CO2 + Pyruvate in the cytosol. oxaloacetate carboxy-lyase (pyruvate-forming) (EC 1.1.1.38, 1.1.1.40, 4.1.1.112), encoded by (dcoC [STM0766] and STM0056 and oadG [STM3353]) or (STM0055 and oadA [STM3352]) or (STM0054 and oadB [STM3351] and dcoB [STM0768]).
- 2 Cytochrome c3+ + D-Lactate <-> Pyruvate + 2 H+ + 2 Cytochrome c2+ in the cytosol. (R)-Lactate:ferricytochrome-c 2-oxidoreductase (EC 1.1.2.4), encoded by dld [STM2167] and ldhA [STM1647].
- H2O + ATP + Pyruvate -> Phosphate + AMP + Phosphoenolpyruvate + 3 H+ in the cytosol. ATP:pyruvate,water phosphotransferase (EC 2.7.9.2), encoded by pps [STM1349].
- NAD + D-Lactate <-> NADH + Pyruvate + H+ in the cytosol. (R)-Lactate:NAD+ oxidoreductase (EC 1.1.1.28), encoded by dld [STM2167] and ldhA [STM1647].
- 2 Cytochrome c3+ + L-Lactate <-> Pyruvate + 2 H+ + 2 Cytochrome c2+ in the cytosol. (S)-Lactate:ferricytochrome-c 2-oxidoreductase (EC 1.1.2.3), encoded by lldD [STM3694].
- Acetyl-CoA + Formate <-> CoA + Pyruvate in the cytosol. Acetyl-CoA:formate C-acetyltransferase (EC 2.3.1.54), encoded by (pflF [STM0843] and pflD [STM4114] and tdcE [STM3241] and pflB [STM0973]) or (pflA [STM0970] and pflC [STM4115] and pflE [STM0844]).
- H2O + NAD + L-Lactaldehyde <-> NADH + 2 H+ + L-Lactate in the cytosol. (S)-lactaldehyde:NAD+ oxidoreductase (EC 1.2.1.-, 1.2.1.21, 1.2.1.22), encoded by aldB [STM3680] or STM4044.
- H2O + Acetylphosphate -> Phosphate + Acetate + H+ in the cytosol. Acetyl phosphate phosphohydrolase (EC 3.6.1.7), encoded by yccX [STM1083].
- H2O + (R)-S-Lactoylglutathione -> GSH + H+ + D-Lactate in the cytosol. (R)-S-Lactoylglutathione hydrolase (EC 3.1.2.6), encoded by gloB [STM0261].
- (R)-S-Lactoylglutathione <-> GSH + 2-Oxopropanal in the cytosol. (R)-S-Lactoylglutathione methylglyoxal-lyase (isomerizing) (EC 4.4.1.5), encoded by gloA [STM1435].
- H2O + Acetyl-CoA + Glyoxalate -> CoA + H+ + L-Malate in the cytosol. acetyl-CoA:glyoxylate C-acetyltransferase (thioester-hydrolysing, carboxymethyl-forming) (EC 2.3.3.9, 4.1.3.2), encoded by aceB [STM4183].
- NAD + L-Malate -> NADH + CO2 + Pyruvate in the cytosol. (S)-malate:NAD+ oxidoreductase (decarboxylating) (EC 1.1.1.38, 1.1.1.39), encoded by sfcA [STM1566].
- NADP + L-Malate -> NADPH + CO2 + Pyruvate in the cytosol. (S)-Malate:NADP+ oxidoreductase(oxaloacetate-decarboxylating) (EC 1.1.1.40), encoded by maeB [STM2472].

Genes: dld, ldhA, pps, ppc, dcoC, STM0056, oadG, STM0055, oadA, STM0054, oadB, dcoB, lldD, aldB, STM4044, sfcA, yccX, maeB, gloB, pflF, pflD, tdcE, pflB, pflA, pflC, pflE, aceB, gloA

Subsystem: Pyruvate metabolism